model (SysBioChalmers/EnzymeConstrained_humanModels): Carnitine shuttle (peroxisomal)
Organism: Homo sapiens
8 reactions and 6 genes.

reaction | equation | compartment | EC | gene rule | PMID
HMR_3027 | L-carnitine [cytosol] + malonyl-carnitin [peroxisome] <=> L-carnitine [peroxisome] + malonyl-carnitin [cytosol] | several | - | - | 14598172, 18406340, 6361812, 8132483, 1735445, 1988962, 2351134, 2355017, 7892212
HMR_3028 | CoA + malonyl-carnitin <=> L-carnitine + malonyl-CoA | peroxisome | 2.3.1.21 | CPT1A or CPT1B | 1735445, 1988962, 2355017, 6361812, 7892212
HMR_3029 | L-carnitine [cytosol] + O-acetylcarnitine [peroxisome] <=> L-carnitine [peroxisome] + O-acetylcarnitine [cytosol] | several | - | CRAT | 14598172, 1735445, 18406340, 1988962, 2351134, 2355017, 6361812, 7892212, 8132483
HMR_3030 | CoA + O-acetylcarnitine <=> acetyl-CoA + L-carnitine | peroxisome | 2.3.1.7 | CRAT | 2351134, 12562770, 14598172, 6361812, 8132483
HMR_3033 | L-carnitine [cytosol] + L-octanoylcarnitine [peroxisome] <=> L-carnitine [peroxisome] + L-octanoylcarnitine [cytosol] | several | - | SLC25A20 or SLC25A29 | 14598172, 18406340, 6361812, 8132483, 1735445, 1988962, 2351134, 2355017, 7892212
HMR_3034 | CoA + L-octanoylcarnitine <=> L-carnitine + octanoyl-CoA | peroxisome | 2.3.1.137 | CROT | 1735445, 1988962, 2355017, 6361812, 7892212
HMR_3035 | L-carnitine [cytosol] + O-propanoylcarnitine [peroxisome] <=> L-carnitine [peroxisome] + O-propanoylcarnitine [cytosol] | several | - | SLC25A20 or SLC25A29 | -
HMR_3037 | CoA + O-propanoylcarnitine <=> L-carnitine + propanoyl-CoA | peroxisome | 2.3.1.137 | CRAT | 2351134, 12562770

Genes: CPT1A, CPT1B, CRAT, SLC25A20, SLC25A29, CROT